A KEGG organism pathway
Organism: Lacimicrobium alkaliphilum (Prokaryotes > Bacteria > other Gammaproteobacteria > Lacimicrobium) (part 6 of 8)
Projected from a reference pathway through KEGG orthologs, so not all of it need apply to this organism.

Further reactions
  Hexadecanoic acid <=> Palmitoyl-CoA. ATP + Hexadecanoic acid + CoA <=> AMP + Palmitoyl-CoA + Diphosphate (R01280, EC 6.2.1.3). Catalysed by long-chain-fatty-acid---CoA ligase: AT746_07670, AT746_17415.
  D-Ribose 5-phosphate <=> 5-Phospho-alpha-D-ribose 1-diphosphate. ATP + D-Ribose 5-phosphate <=> AMP + 5-Phospho-alpha-D-ribose 1-diphosphate (R01049, EC 2.7.6.1). Catalysed by ribose-phosphate pyrophosphokinase: AT746_07515, AT746_16050.
  2-Oxoadipate <=> Glutaryl-CoA. 2-Oxoadipate + CoA + NAD+ <=> Glutaryl-CoA + CO2 + NADH + H+ (R01933, EC 1.2.1.-). Catalysed by dihydrolipoyl dehydrogenase: AT746_16075; 2-oxoglutarate dehydrogenase E2 component (dihydrolipoamide succinyltransferase): AT746_08595.
  Malonyl-[acyl-carrier protein] + Hexadecanoyl-[acp] <=> 3-Oxostearoyl-[acp]. Hexadecanoyl-[acp] + Malonyl-[acyl-carrier protein] <=> 3-Oxostearoyl-[acp] + Acyl-carrier protein + CO2 (R07762, EC 2.3.1.179, 2.3.1.41). Catalysed by 3-oxoacyl-[acyl-carrier-protein] synthase I: AT746_05125; 3-oxoacyl-[acyl-carrier-protein] synthase II: AT746_08970.
  3-Oxostearoyl-[acp] <=> (3R)-3-Hydroxyoctadecanoyl-[acyl-carrier protein]. 3-Oxostearoyl-[acp] + NADPH + H+ <=> (3R)-3-Hydroxyoctadecanoyl-[acyl-carrier protein] + NADP+ (R07763, EC 1.1.1.100). Catalysed by 3-oxoacyl-[acyl-carrier protein] reductase: fabG, AT746_12875.
  (3R)-3-Hydroxyoctadecanoyl-[acyl-carrier protein] <=> (2E)-Octadecenoyl-[acp]. (3R)-3-Hydroxyoctadecanoyl-[acyl-carrier protein] <=> (2E)-Octadecenoyl-[acp] + H2O (R07764, EC 2.3.1.-, 4.2.1.-). Catalysed by 3-hydroxyacyl-[acyl-carrier-protein] dehydratase: AT746_05425.
  CoA <=> Acyl-carrier protein. CoA + Apo-[acyl-carrier protein] <=> Adenosine 3',5'-bisphosphate + Acyl-carrier protein (R01625, EC 2.7.8.7). Catalysed by holo-[acyl-carrier protein] synthase: AT746_15550.
  Acyl-carrier protein <=> Pantetheine 4'-phosphate. Acyl-carrier protein + H2O <=> Pantetheine 4'-phosphate + Apo-[acyl-carrier protein] (R01623, EC 3.1.4.14). Catalysed by acyl carrier protein phosphodiesterase: AT746_04575.
  Pantetheine 4'-phosphate <=> Dephospho-CoA. Dephospho-CoA + H2O <=> Pantetheine 4'-phosphate + AMP (R03036, EC 3.6.1.9). Catalysed by nucleoside triphosphate diphosphatase: mazG (AT746_15525).
  Acetoacetyl-CoA <=> Acetoacetate. Succinyl-CoA + Acetoacetate <=> Succinate + Acetoacetyl-CoA (R00410, EC 2.8.3.5). Catalysed by 3-oxoacid CoA-transferase subunit A: AT746_10455; 3-oxoacid CoA-transferase subunit B: AT746_10460.
  (S)-3-Hydroxybutanoyl-CoA <=> (R)-3-Hydroxybutanoyl-CoA (R03276, EC 5.1.2.3). Catalysed by 3-hydroxyacyl-CoA dehydrogenase / enoyl-CoA hydratase / 3-hydroxybutyryl-CoA epimerase: fadJ; 3-hydroxyacyl-CoA dehydrogenase / enoyl-CoA hydratase / 3-hydroxybutyryl-CoA epimerase / enoyl-CoA isomerase: fadB.
  Poly-beta-hydroxybutyrate <=> (R)-3-((R)-3-Hydroxybutanoyloxy)butanoate. Poly-beta-hydroxybutyrate + H2O <=> Poly[(R)-3-hydroxybutanoate]x + (R)-3-((R)-3-Hydroxybutanoyloxy)butanoate (R05118, EC 3.1.1.75). Catalysed by poly(3-hydroxybutyrate) depolymerase: AT746_08120.
  Crotonoyl-CoA <=> Butanoyl-CoA. Butanoyl-CoA + NAD+ <=> Crotonoyl-CoA + NADH + H+ (R01171, EC 1.3.1.44). Catalysed by enoyl-[acyl-carrier protein] reductase / trans-2-enoyl-CoA reductase (NAD+): AT746_03830.
  3-Oxopropanoate <=> beta-Alanine. L-Alanine + 3-Oxopropanoate <=> Pyruvate + beta-Alanine (R00907, EC 2.6.1.18). Catalysed by beta-alanine--pyruvate transaminase: AT746_07125.
  3-Oxopropanoate <=> beta-Alanine. beta-Alanine + 2-Oxoglutarate <=> 3-Oxopropanoate + L-Glutamate (R00908, EC 2.6.1.19). Catalysed by 4-aminobutyrate aminotransferase / (S)-3-amino-2-methylpropionate transaminase / 5-aminovalerate transaminase: AT746_00700.
  Propanoyl-CoA <=> 2-Methylacetoacetyl-CoA. Propanoyl-CoA + Acetyl-CoA <=> CoA + 2-Methylacetoacetyl-CoA (R00927, EC 2.3.1.16). Catalysed by acetyl-CoA acyltransferase: AT746_06295, fadA.
  L-Glutamate <=> L-Glutamine. L-Glutamine + H2O <=> L-Glutamate + Ammonia (R00256, EC 3.5.1.2, 6.3.5.5). Catalysed by glutaminase: AT746_10200; carbamoyl-phosphate synthase large subunit: carB; carbamoyl-phosphate synthase small subunit: AT746_07845.
  2-Oxoglutarate <=> L-Glutamate. 2 L-Glutamate + NADP+ <=> L-Glutamine + 2-Oxoglutarate + NADPH + H+ (R00114, EC 1.4.1.13). Catalysed by glutamate synthase (NADPH) large chain: gltB; glutamate synthase (NADPH) small chain: AT746_03150.
  L-Glutamate <=> (S)-1-Pyrroline-5-carboxylate. (S)-1-Pyrroline-5-carboxylate + NAD+ + 2 H2O <=> L-Glutamate + NADH + H+ (R00707, EC 1.2.1.88). Catalysed by RHH-type transcriptional regulator, proline utilization regulon repressor / proline dehydrogenase / delta 1-pyrroline-5-carboxylate dehydrogenase: putA, AT746_15455.
  2-Oxoglutarate <=> L-Glutamate. L-Glutamate + NAD+ + H2O <=> 2-Oxoglutarate + Ammonia + NADH + H+ (R00243, EC 1.4.1.2). Catalysed by glutamate dehydrogenase: AT746_09530.
  (4R)-4-Hydroxy-2-oxoglutarate <=> L-erythro-4-Hydroxyglutamate. L-erythro-4-Hydroxyglutamate + 2-Oxoglutarate <=> (4R)-4-Hydroxy-2-oxoglutarate + L-Glutamate (R05052, EC 2.6.1.1). Catalysed by aspartate aminotransferase: AT746_10805.
  L-erythro-4-Hydroxyglutamate <=> L-1-Pyrroline-3-hydroxy-5-carboxylate. L-1-Pyrroline-3-hydroxy-5-carboxylate + NAD+ + 2 H2O <=> L-erythro-4-Hydroxyglutamate + NADH + H+ (R04444, EC 1.2.1.88). Catalysed by RHH-type transcriptional regulator, proline utilization regulon repressor / proline dehydrogenase / delta 1-pyrroline-5-carboxylate dehydrogenase: putA, AT746_15455.
  L-erythro-4-Hydroxyglutamate <=> L-1-Pyrroline-3-hydroxy-5-carboxylate. L-1-Pyrroline-3-hydroxy-5-carboxylate + NADP+ + 2 H2O <=> L-erythro-4-Hydroxyglutamate + NADPH + H+ (R04445, EC 1.2.1.88). Catalysed by RHH-type transcriptional regulator, proline utilization regulon repressor / proline dehydrogenase / delta 1-pyrroline-5-carboxylate dehydrogenase: putA, AT746_15455.
  L-erythro-4-Hydroxyglutamate <=> L-4-Hydroxyglutamate semialdehyde. L-erythro-4-Hydroxyglutamate + NADH + H+ <=> L-4-Hydroxyglutamate semialdehyde + NAD+ + H2O (R05051, EC 1.2.1.88). Catalysed by RHH-type transcriptional regulator, proline utilization regulon repressor / proline dehydrogenase / delta 1-pyrroline-5-carboxylate dehydrogenase: putA, AT746_15455.
  (4R)-4-Hydroxy-2-oxoglutarate <=> L-erythro-4-Hydroxyglutamate. D-Aspartate + (4R)-4-Hydroxy-2-oxoglutarate <=> Oxaloacetate + L-erythro-4-Hydroxyglutamate (R05053, EC 2.6.1.21). Catalysed by D-alanine transaminase: AT746_11650.
  Hydroxypyruvate <=> 2-Hydroxy-3-oxopropanoate (R01394, EC 5.3.1.22). Catalysed by hydroxypyruvate isomerase: AT746_00165.
  Glycine <=> L-2-Amino-3-oxobutanoic acid. Acetyl-CoA + Glycine <=> CoA + L-2-Amino-3-oxobutanoic acid (R00371, EC 2.3.1.29). Catalysed by glycine C-acetyltransferase: AT746_18710.
  L-Threonine <=> L-2-Amino-3-oxobutanoic acid. L-Threonine + NAD+ <=> L-2-Amino-3-oxobutanoic acid + NADH + H+ (R01465, EC 1.1.1.103). Catalysed by threonine 3-dehydrogenase: tdh (AT746_18705).
  L-Aspartate <=> D-Aspartate (R00491, EC 5.1.1.13). Catalysed by aspartate racemase: AT746_00635.
  Acetate <=> Acetyl adenylate. ATP + Acetate <=> Diphosphate + Acetyl adenylate (R00316, EC 6.2.1.1). Catalysed by acetyl-CoA synthetase: AT746_08095.
  Acetyl adenylate <=> Acetyl-CoA. Acetyl adenylate + CoA <=> AMP + Acetyl-CoA (R00236, EC 6.2.1.1). Catalysed by acetyl-CoA synthetase: AT746_08095.
  Acetaldehyde <=> Acetate. Acetaldehyde + NAD+ + H2O <=> Acetate + NADH + H+ (R00710, EC 1.2.1.3). Catalysed by aldehyde dehydrogenase (NAD+): AT746_17175.
  Acetyl phosphate <=> Acetate. Acetyl phosphate + H2O <=> Acetate + Orthophosphate (R00317, EC 3.6.1.7). Catalysed by acylphosphatase: AT746_09245.
  Pyruvate <=> Acetyl-CoA. Pyruvate + CoA + NAD+ <=> Acetyl-CoA + CO2 + NADH + H+ (R00209, EC 1.2.1.104). Catalysed by pyruvate dehydrogenase E1 component: aceE (AT746_16085); dihydrolipoyl dehydrogenase: AT746_16075; pyruvate dehydrogenase E2 component (dihydrolipoyllysine-residue acetyltransferase): AT746_16080.
  Pyruvate <=> (R)-Lactate. (R)-Lactate + Acceptor <=> Pyruvate + Reduced acceptor (R00297, EC 1.1.99.6). Catalysed by D-lactate dehydrogenase: AT746_16485.
  Pyruvate <=> (R)-Lactate. (R)-Lactate + NAD+ <=> Pyruvate + NADH + H+ (R00704, EC 1.1.1.28). Catalysed by D-lactate dehydrogenase: AT746_09195.
  Pyruvate <=> L-Cysteine. L-Cysteine + H2O <=> Hydrogen sulfide + Pyruvate + Ammonia (R00782, EC 4.4.1.13). Catalysed by cysteine-S-conjugate beta-lyase: AT746_02435.
  L-Cystine <=> Thiocysteine. L-Cystine + H2O <=> Pyruvate + Ammonia + Thiocysteine (R02408, EC 4.4.1.13). Catalysed by cysteine-S-conjugate beta-lyase: AT746_02435.
  L-Cysteate <=> 3-Sulfopyruvate. L-Cysteate + 2-Oxoglutarate <=> 3-Sulfopyruvate + L-Glutamate (R02433, EC 2.6.1.1). Catalysed by aspartate aminotransferase: AT746_10805.
  L-Cysteate <=> Pyruvate. L-Cysteate + H2O <=> Pyruvate + HSO3- + Ammonia (R07634, EC 4.4.1.25). Catalysed by L-cysteate sulfo-lyase: AT746_08525.
  Pyruvate <=> D-Alanine. D-Alanine + 2-Oxoglutarate <=> Pyruvate + D-Glutamate (R01148, EC 2.6.1.21). Catalysed by D-alanine transaminase: AT746_11650.
  D-Alanine <=> D-Alanyl-D-alanine. ATP + 2 D-Alanine <=> ADP + Orthophosphate + D-Alanyl-D-alanine (R01150, EC 6.3.2.4). Catalysed by D-alanine-D-alanine ligase: AT746_16220.
  Pyruvate <=> D-Alanine. D-Amino acid + Pyruvate <=> 2-Oxo acid + D-Alanine (R01344, EC 2.6.1.21). Catalysed by D-alanine transaminase: AT746_11650.
  Pyruvate <=> Mercaptopyruvate. Mercaptopyruvate + Thioredoxin <=> Hydrogen sulfide + Pyruvate + Thioredoxin disulfide (R03105, EC 2.8.1.2). Catalysed by thiosulfate/3-mercaptopyruvate sulfurtransferase: AT746_00645.
  3-Sulfinylpyruvate <=> 3-Sulfino-L-alanine. 3-Sulfino-L-alanine + 2-Oxoglutarate <=> 3-Sulfinylpyruvate + L-Glutamate (R02619, EC 2.6.1.1). Catalysed by aspartate aminotransferase: AT746_10805.
  L-Cysteine + [Enzyme]-cysteine <=> [Enzyme]-S-sulfanylcysteine. [Enzyme]-cysteine + L-Cysteine <=> [Enzyme]-S-sulfanylcysteine + L-Alanine (R07460, EC 2.8.1.7). Catalysed by cysteine desulfurase: AT746_14510.
  3-Sulfino-L-alanine <=> Hypotaurine. 3-Sulfino-L-alanine <=> Hypotaurine + CO2 (R02466, EC 4.1.1.15). Catalysed by glutamate decarboxylase: AT746_02325.
  Taurine <=> L-Cysteate. L-Cysteate <=> Taurine + CO2 (R01682, EC 4.1.1.15). Catalysed by glutamate decarboxylase: AT746_02325.
  Mercaptopyruvate <=> L-Cysteine. L-Cysteine + 2-Oxoglutarate <=> Mercaptopyruvate + Glutamate (R00896, EC 2.6.1.1). Catalysed by aspartate aminotransferase: AT746_10805.
  Phosphoenolpyruvate <=> Pyruvate. Nucleoside triphosphate + Pyruvate <=> NDP + Phosphoenolpyruvate (R02320, EC 2.7.1.40). Catalysed by pyruvate kinase: AT746_07965.
  Oxaloacetate <=> L-Aspartate. L-Aspartate + H2O + Oxygen <=> Oxaloacetate + Ammonia + Hydrogen peroxide (R00357, EC 1.4.3.16). Catalysed by L-aspartate oxidase: AT746_04960.
  Oxaloacetate <=> Pyruvate. Oxaloacetate + 2 Sodium cation <=> Pyruvate + CO2 + 2 Sodium cation (R12212, EC 7.2.4.2). Catalysed by oxaloacetate decarboxylase (Na+ extruding) subunit alpha: AT746_13585; oxaloacetate decarboxylase (Na+ extruding) subunit gamma: AT746_13590; carboxybiotin decarboxylase: AT746_13580.
  2-Oxoglutarate <=> Succinyl-CoA. 2-Oxoglutarate + CoA + NAD+ <=> Succinyl-CoA + CO2 + NADH + H+ (R08549, EC 1.2.1.105). Catalysed by 2-oxoglutarate dehydrogenase E1 component: AT746_08590; dihydrolipoyl dehydrogenase: AT746_16075; 2-oxoglutarate dehydrogenase E2 component (dihydrolipoamide succinyltransferase): AT746_08595.
  D-Glutamate <=> D-Glutamine. D-Glutamine + H2O <=> D-Glutamate + Ammonia (R01579, EC 3.5.1.2). Catalysed by glutaminase: AT746_10200.
  2-Methylpropanoyl-CoA <=> 2-Methylprop-2-enoyl-CoA. 2-Methylpropanoyl-CoA + Acceptor <=> 2-Methylprop-2-enoyl-CoA + Reduced acceptor (R02661, EC 1.3.8.7). Catalysed by acyl-CoA dehydrogenase: AT746_01755, AT746_17435.
  2-Methylprop-2-enoyl-CoA <=> (S)-3-Hydroxyisobutyryl-CoA. 2-Methylprop-2-enoyl-CoA + H2O <=> (S)-3-Hydroxyisobutyryl-CoA (R04224, EC 4.2.1.17). Catalysed by 3-hydroxyacyl-CoA dehydrogenase / enoyl-CoA hydratase / 3-hydroxybutyryl-CoA epimerase: fadJ; 3-hydroxyacyl-CoA dehydrogenase / enoyl-CoA hydratase / 3-hydroxybutyryl-CoA epimerase / enoyl-CoA isomerase: fadB.
  (S)-3-Hydroxyisobutyrate <=> (S)-Methylmalonate semialdehyde. (S)-3-Hydroxyisobutyrate + NAD+ <=> (S)-Methylmalonate semialdehyde + NADH + H+ (R05066, EC 1.1.1.31). Catalysed by 3-hydroxyisobutyrate dehydrogenase: AT746_10130.
  (S)-Methylmalonate semialdehyde <=> Propanoyl-CoA. (S)-Methylmalonate semialdehyde + CoA + NAD+ <=> Propanoyl-CoA + CO2 + NADH + H+ (R00935, EC 1.2.1.27). Catalysed by malonate-semialdehyde dehydrogenase (acetylating) / methylmalonate-semialdehyde dehydrogenase: AT746_04310, AT746_10145.
  (S)-Methylmalonate semialdehyde <=> Methylmalonate. (S)-Methylmalonate semialdehyde + NAD+ + H2O <=> Methylmalonate + NADH + H+ (R03869, EC 1.2.1.3). Catalysed by aldehyde dehydrogenase (NAD+): AT746_17175.
  (S)-Methylmalonate semialdehyde <=> L-3-Aminoisobutanoate. L-Alanine + (S)-Methylmalonate semialdehyde <=> Pyruvate + L-3-Aminoisobutanoate (R04187, EC 2.6.1.18). Catalysed by beta-alanine--pyruvate transaminase: AT746_07125.
  (S)-Methylmalonate semialdehyde <=> L-3-Aminoisobutanoate. L-3-Aminoisobutanoate + 2-Oxoglutarate <=> (S)-Methylmalonate semialdehyde + L-Glutamate (R04188, EC 2.6.1.22). Catalysed by 4-aminobutyrate aminotransferase / (S)-3-amino-2-methylpropionate transaminase / 5-aminovalerate transaminase: AT746_00700.
  (9Z,12Z,15Z)-Octadecatrienoic acid <=> Phosphatidylcholine. Phosphatidylcholine + H2O <=> 1-Acyl-sn-glycero-3-phosphocholine + (9Z,12Z,15Z)-Octadecatrienoic acid (R07859, EC 3.1.1.4). Catalysed by phospholipase A1/A2: AT746_03645; TAG lipase / steryl ester hydrolase / phospholipase A2 / LPA acyltransferase: AT746_06250.
  (9Z,12Z,15Z)-Octadecatrienoic acid <=> Phosphatidylcholine. Phosphatidylcholine + H2O <=> 2-Acyl-sn-glycero-3-phosphocholine + (9Z,12Z,15Z)-Octadecatrienoic acid (R07860, EC 3.1.1.32). Catalysed by phospholipase A1/A2: AT746_03645.
  Phenylpyruvate <=> 2-Hydroxyphenylacetate. Phenylpyruvate + Oxygen <=> 2-Hydroxyphenylacetate + CO2 (R01372, EC 1.13.11.27). Catalysed by 4-hydroxyphenylpyruvate dioxygenase: AT746_04525.
  D-Phenylalanine <=> Phenylpyruvate. D-Phenylalanine + 2-Oxoglutarate <=> Phenylpyruvate + D-Glutamate (R01582, EC 2.6.1.21). Catalysed by D-alanine transaminase: AT746_11650.
  2-Phenylacetamide <=> Phenylacetic acid. 2-Phenylacetamide + H2O <=> Phenylacetic acid + Ammonia (R02540, EC 3.5.1.4). Catalysed by amidase: AT746_17800.
  L-Phenylalanine <=> 2-Phenylacetamide. L-Phenylalanine + Oxygen <=> 2-Phenylacetamide + CO2 (R00698, EC 1.11.1.21). Catalysed by catalase-peroxidase: AT746_04465, AT746_19515.
  L-Phenylalanine <=> L-Tyrosine. Tetrahydrobiopterin + L-Phenylalanine + Oxygen <=> Dihydrobiopterin + L-Tyrosine + H2O (R01795, EC 1.14.16.1). Catalysed by phenylalanine-4-hydroxylase: phhA (AT746_05795).
  Mandelonitrile <=> Prunasin. Prunasin + H2O <=> Mandelonitrile + D-Glucose (R02558, EC 3.2.1.21). Catalysed by beta-glucosidase: AT746_17150, AT746_17530, AT746_17535, AT746_17540; beta-glucosidase: AT746_17140.
  Prunasin <=> Amygdalin. Prunasin + D-Glucose <=> Amygdalin + H2O (R02985, EC 3.2.1.21). Catalysed by beta-glucosidase: AT746_17150, AT746_17530, AT746_17535, AT746_17540; beta-glucosidase: AT746_17140.
  Quercetin <=> Isoquercitrin. Isoquercitrin + H2O <=> Quercetin + beta-D-Glucose (R13065, EC 3.2.1.21). Catalysed by beta-glucosidase: AT746_17150, AT746_17530, AT746_17535, AT746_17540; beta-glucosidase: AT746_17140.
  4-Coumaryl alcohol <=> p-Hydroxyphenyl lignin (R04007, EC 1.11.1.21). Catalysed by catalase-peroxidase: AT746_04465, AT746_19515.
  Coniferyl alcohol <=> Guaiacyl lignin (R02596, EC 1.11.1.21). Catalysed by catalase-peroxidase: AT746_04465, AT746_19515.
  Sinapyl alcohol <=> Syringyl lignin (R03919, EC 1.11.1.21). Catalysed by catalase-peroxidase: AT746_04465, AT746_19515.
  Itaconate <=> Itaconyl-CoA. ATP + Itaconate + CoA <=> ADP + Orthophosphate + Itaconyl-CoA (R02404, EC 6.2.1.5). Catalysed by succinyl-CoA synthetase alpha subunit: AT746_08605; succinyl-CoA synthetase beta subunit: sucC.
  2-Aminomuconate <=> gamma-Oxalocrotonate. 2-Aminomuconate + H2O <=> gamma-Oxalocrotonate + Ammonia (R03887, EC 3.5.99.5). Catalysed by 2-aminomuconate deaminase: AT746_01270.
  Glycerone phosphate <=> Methylglyoxal. Glycerone phosphate <=> Methylglyoxal + Orthophosphate (R01016, EC 4.2.3.3). Catalysed by methylglyoxal synthase: AT746_18010.
  2-Deoxy-5-keto-D-gluconic acid 6-phosphate <=> 2-Deoxy-5-keto-D-gluconic acid. 2-Deoxy-5-keto-D-gluconic acid + ATP <=> 2-Deoxy-5-keto-D-gluconic acid 6-phosphate + ADP (R05661, EC 2.7.1.92). Catalysed by 5-dehydro-2-deoxygluconokinase: AT746_04330.
  D-Ribulose 5-phosphate <=> D-Ribulose. ATP + D-Ribulose <=> ADP + D-Ribulose 5-phosphate (R01526, EC 2.7.1.16). Catalysed by L-ribulokinase: AT746_16900.
  GTP <=> GMP. GTP + H2O <=> GMP + Diphosphate (R00426, EC 3.6.1.9). Catalysed by nucleoside triphosphate diphosphatase: mazG.
  GTP <=> Guanosine 3'-diphosphate 5'-triphosphate. ATP + GTP <=> AMP + Guanosine 3'-diphosphate 5'-triphosphate (R00429, EC 2.7.6.5). Catalysed by GTP pyrophosphokinase: relA (AT746_15530); GTP diphosphokinase / guanosine-3',5'-bis(diphosphate) 3'-diphosphatase: AT746_01815.
  Guanosine 3'-diphosphate 5'-triphosphate <=> Guanosine 3',5'-bis(diphosphate). Guanosine 3'-diphosphate 5'-triphosphate + H2O <=> Guanosine 3',5'-bis(diphosphate) + Orthophosphate (R03409, EC 3.6.1.11, 3.6.1.40). Catalysed by exopolyphosphatase / guanosine-5'-triphosphate,3'-diphosphate pyrophosphatase: AT746_14755, AT746_18255.
  Guanosine 3',5'-bis(diphosphate) <=> GDP. Guanosine 3',5'-bis(diphosphate) + H2O <=> GDP + Diphosphate (R00336, EC 3.1.7.2). Catalysed by GTP diphosphokinase / guanosine-3',5'-bis(diphosphate) 3'-diphosphatase: AT746_01815.
  GDP <=> GTP. GTP + Pyruvate <=> GDP + Phosphoenolpyruvate (R00430, EC 2.7.1.40). Catalysed by pyruvate kinase: AT746_07965.
  GTP <=> 3',5'-Cyclic GMP. GTP <=> 3',5'-Cyclic GMP + Diphosphate (R00434, EC 4.6.1.1). Catalysed by adenylate cyclase: AT746_02905, AT746_10290; adenylate cyclase, class 1: AT746_16475.
  Xanthosine 5'-phosphate <=> Xanthosine. Xanthosine 5'-phosphate + H2O <=> Xanthosine + Orthophosphate (R02719, EC 3.1.3.5). Catalysed by 5'-nucleotidase / UDP-sugar diphosphatase: ushA.
  dGTP <=> dGMP. dGTP + H2O <=> dGMP + Diphosphate (R01855, EC 3.6.1.-). Catalysed by XTP/dITP diphosphohydrolase: AT746_14205.
  dGTP <=> Deoxyguanosine. dGTP + H2O <=> Deoxyguanosine + Triphosphate (R01856, EC 3.1.5.1). Catalysed by dGTPase: AT746_09985, AT746_15150.
  Deoxyguanosine <=> dGMP. dGMP + H2O <=> Deoxyguanosine + Orthophosphate (R01968, EC 3.1.3.5, 3.1.3.89). Catalysed by 5'-deoxynucleotidase: AT746_09980; 5'-nucleotidase / UDP-sugar diphosphatase: ushA.
  GTP <=> dGTP. GTP + Formate <=> dGTP + CO2 + H2O (R11633, EC 1.1.98.6). Catalysed by ribonucleoside-triphosphate reductase (formate): AT746_06930.
  Dihydrofolate <=> Folate. Dihydrofolate + NAD+ <=> Folate + NADH + H+ (R02235, EC 1.5.1.3). Catalysed by dihydrofolate reductase: AT746_03750.
  Folate <=> Tetrahydrofolate. Tetrahydrofolate + 2 NAD+ <=> Folate + 2 NADH + 2 H+ (R00937, EC 1.5.1.3). Catalysed by dihydrofolate reductase: AT746_03750.
  Tetrahydrofolate <=> 10-Formyltetrahydrofolate. 10-Formyltetrahydrofolate + H2O <=> Formate + Tetrahydrofolate (R00944, EC 3.5.1.10). Catalysed by formyltetrahydrofolate deformylase: AT746_02785.
  Tetrahydrofolate <=> 10-Formyltetrahydrofolate. L-Methionyl-tRNA + 10-Formyltetrahydrofolate <=> Tetrahydrofolate + N-Formylmethionyl-tRNA (R03940, EC 2.1.2.9). Catalysed by methionyl-tRNA formyltransferase: AT746_16560, fmt (AT746_18905).
  Tetrahydrofolate <=> 5,10-Methenyltetrahydrofolate. 5'-Phosphoribosylglycinamide + 5,10-Methenyltetrahydrofolate + H2O <=> 5'-Phosphoribosyl-N-formylglycinamide + Tetrahydrofolate (R04326, EC 2.1.2.2). Catalysed by phosphoribosylglycinamide formyltransferase 1: purN.
  Folate <=> Tetrahydrofolate. Tetrahydrofolate + 2 NADP+ <=> Folate + 2 NADPH + 2 H+ (R00940, EC 1.5.1.3). Catalysed by dihydrofolate reductase: AT746_03750.
  Dihydrofolate <=> Folate. Dihydrofolate + NADP+ <=> Folate + NADPH + H+ (R02236, EC 1.5.1.3). Catalysed by dihydrofolate reductase: AT746_03750.
  L-Methionine <=> Methanethiol. O-Acetyl-L-homoserine + Methanethiol <=> L-Methionine + Acetate (R00651, EC 2.5.1.49). Catalysed by O-acetylhomoserine (thiol)-lyase: AT746_03025, AT746_10330, AT746_10780.
  Thiosulfate <=> Sulfite. Thiosulfate + Cyanide ion <=> Sulfite + Thiocyanate (R01931, EC 2.8.1.1). Catalysed by thiosulfate/3-mercaptopyruvate sulfurtransferase: AT746_00645; thiosulfate sulfurtransferase: AT746_18700; thiosulfate sulfurtransferase: AT746_03080.
  P1,P4-Bis(5'-adenosyl)tetraphosphate <=> ADP. P1,P4-Bis(5'-adenosyl)tetraphosphate + H2O <=> 2 ADP (R00125, EC 3.6.1.41). Catalysed by bis(5'-nucleosyl)-tetraphosphatase (symmetrical): AT746_03760.
  AMP <=> Adenine. AMP + H2O <=> Adenine + D-Ribose 5-phosphate (R00182, EC 3.2.2.4). Catalysed by pyrimidine/purine-5'-nucleotide nucleosidase: AT746_05290.
  Adenosine <=> Adenine. Adenosine + Orthophosphate <=> Adenine + alpha-D-Ribose 1-phosphate (R01561, EC 2.4.2.1). Catalysed by purine-nucleoside/S-methyl-5'-thioadenosine phosphorylase / adenosine deaminase: AT746_13385.
  AMP <=> Adenine. AMP + Diphosphate <=> Adenine + 5-Phospho-alpha-D-ribose 1-diphosphate (R00190, EC 2.4.2.7). Catalysed by adenine phosphoribosyltransferase: AT746_05910.
  ATP <=> AMP. ATP + H2O <=> AMP + Diphosphate (R00087, EC 3.6.1.9). Catalysed by nucleoside triphosphate diphosphatase: mazG.
  ATP <=> 3',5'-Cyclic AMP. ATP <=> 3',5'-Cyclic AMP + Diphosphate (R00089, EC 4.6.1.1). Catalysed by adenylate cyclase: AT746_02905, AT746_10290; adenylate cyclase, class 1: AT746_16475.
  3',5'-Cyclic AMP <=> AMP. 3',5'-Cyclic AMP + H2O <=> AMP (R00191, EC 3.1.4.53). Catalysed by 3',5'-cyclic-AMP phosphodiesterase: AT746_04050, AT746_14665.
  dATP <=> dADP. dATP + Pyruvate <=> dADP + Phosphoenolpyruvate (R01138, EC 2.7.1.40). Catalysed by pyruvate kinase: AT746_07965.
  dADP <=> dAMP. ATP + dAMP <=> ADP + dADP (R01547, EC 2.7.4.3). Catalysed by adenylate kinase: AT746_05935.
  dAMP <=> Deoxyadenosine. dAMP + H2O <=> Deoxyadenosine + Orthophosphate (R02088, EC 3.1.3.5, 3.1.3.89). Catalysed by 5'-deoxynucleotidase: AT746_09980; 5'-nucleotidase / UDP-sugar diphosphatase: ushA.
  Deoxyadenosine <=> Deoxyinosine. Deoxyadenosine + H2O <=> Deoxyinosine + Ammonia (R02556, EC 3.5.4.4). Catalysed by adenosine deaminase: AT746_08105.
  ATP <=> dATP. ATP + Formate <=> dATP + CO2 + H2O (R11634, EC 1.1.98.6). Catalysed by ribonucleoside-triphosphate reductase (formate): AT746_06930.
  Methanethiol <=> Dimethyl sulfide. S-Adenosyl-L-methionine + Methanethiol <=> S-Adenosyl-L-homocysteine + Dimethyl sulfide (R11546, EC 2.1.1.334). Catalysed by methanethiol S-methyltransferase: AT746_03355.
  L-Methionine <=> L-Methionine S-oxide. L-Methionine + Thioredoxin disulfide + H2O <=> L-Methionine S-oxide + Thioredoxin (R02025, EC 1.8.4.14). Catalysed by L-methionine (R)-S-oxide reductase: AT746_00720, AT746_09470.
  Cob(I)yrinate a,c diamide <=> Adenosyl cobyrinate a,c diamide. Cob(I)yrinate a,c diamide + ATP <=> Adenosyl cobyrinate a,c diamide + Triphosphate (R05220, EC 2.5.1.17). Catalysed by cob(I)alamin adenosyltransferase: AT746_11385.
  1-(5'-Phosphoribosyl)-5-amino-4-imidazolecarboxamide <=> 5-Amino-4-imidazolecarboxyamide. 1-(5'-Phosphoribosyl)-5-amino-4-imidazolecarboxamide + Diphosphate <=> 5-Amino-4-imidazolecarboxyamide + 5-Phospho-alpha-D-ribose 1-diphosphate (R04378, EC 2.4.2.7). Catalysed by adenine phosphoribosyltransferase: AT746_05910.
  Dimethylallyl diphosphate <=> tRNA containing 6-isopentenyladenosine. Dimethylallyl diphosphate + tRNA adenine <=> Diphosphate + tRNA containing 6-isopentenyladenosine (R01122, EC 2.5.1.75). Catalysed by tRNA dimethylallyltransferase: AT746_18325.
  3-Methyl-2-oxobutanoic acid <=> L-Valine. L-Valine + Pyruvate <=> 3-Methyl-2-oxobutanoic acid + L-Alanine (R01215, EC 2.6.1.66). Catalysed by alanine-synthesizing transaminase: AT746_09975.
  3-Methyl-2-oxobutanoic acid <=> L-Valine. L-Valine + H2O + NAD+ <=> 3-Methyl-2-oxobutanoic acid + Ammonia + NADH + H+ (R01434, EC 1.4.1.9). Catalysed by leucine dehydrogenase: AT746_05840.
  3-Methyl-2-oxobutanoic acid <=> [Dihydrolipoyllysine-residue (2-methylpropanoyl)transferase] S-(2-methylpropanoyl)dihydrolipoyllysine. 3-Methyl-2-oxobutanoic acid + Enzyme N6-(lipoyl)lysine <=> [Dihydrolipoyllysine-residue (2-methylpropanoyl)transferase] S-(2-methylpropanoyl)dihydrolipoyllysine + CO2 (R01701, EC 1.2.4.4). Catalysed by 2-oxoisovalerate dehydrogenase E1 component subunit alpha: AT746_09385; 2-oxoisovalerate dehydrogenase E1 component subunit beta: AT746_09390; 2-oxoisovalerate dehydrogenase E1 component: AT746_17785.
  2-Oxobutanoate <=> 2-(alpha-Hydroxypropyl)thiamine diphosphate. 2-Oxobutanoate + Thiamin diphosphate <=> 2-(alpha-Hydroxypropyl)thiamine diphosphate + CO2 (R10996, EC 1.2.4.4). Catalysed by 2-oxoisovalerate dehydrogenase E1 component subunit alpha: AT746_09385; 2-oxoisovalerate dehydrogenase E1 component subunit beta: AT746_09390; 2-oxoisovalerate dehydrogenase E1 component: AT746_17785.
  2-(alpha-Hydroxypropyl)thiamine diphosphate <=> Enzyme N6-(S-propyldihydrolipoyl)lysine. 2-(alpha-Hydroxypropyl)thiamine diphosphate + Enzyme N6-(lipoyl)lysine <=> Enzyme N6-(S-propyldihydrolipoyl)lysine + Thiamin diphosphate (R10997, EC 1.2.4.4). Catalysed by 2-oxoisovalerate dehydrogenase E1 component subunit alpha: AT746_09385; 2-oxoisovalerate dehydrogenase E1 component subunit beta: AT746_09390; 2-oxoisovalerate dehydrogenase E1 component: AT746_17785.
  (S)-3-Methyl-2-oxopentanoic acid <=> L-Isoleucine. L-Isoleucine + NAD+ + H2O <=> (S)-3-Methyl-2-oxopentanoic acid + Ammonia + NADH + H+ (R02196, EC 1.4.1.9). Catalysed by leucine dehydrogenase: AT746_05840.
  (S)-3-Methyl-2-oxopentanoic acid <=> [Dihydrolipoyllysine-residue (2-methylpropanoyl)transferase] S-(2-methylbutanoyl)dihydrolipoyllysine. (S)-3-Methyl-2-oxopentanoic acid + Enzyme N6-(lipoyl)lysine <=> [Dihydrolipoyllysine-residue (2-methylpropanoyl)transferase] S-(2-methylbutanoyl)dihydrolipoyllysine + CO2 (R04225, EC 1.2.4.4). Catalysed by 2-oxoisovalerate dehydrogenase E1 component subunit alpha: AT746_09385; 2-oxoisovalerate dehydrogenase E1 component subunit beta: AT746_09390; 2-oxoisovalerate dehydrogenase E1 component: AT746_17785.
  alpha-D-Glucose <=> D-Fructose (R00878, EC 5.3.1.5). Catalysed by xylose isomerase: AT746_17685.
  D-Fructose <=> D-Fructose 6-phosphate. ATP + D-Fructose <=> ADP + D-Fructose 6-phosphate (R00760, EC 2.7.1.4). Catalysed by fructokinase: AT746_10995, AT746_16980.
  D-Fructose 1-phosphate <=> Glycerone phosphate. D-Fructose 1-phosphate <=> Glycerone phosphate + D-Glyceraldehyde (R02568, EC 4.1.2.13). Catalysed by fructose-bisphosphate aldolase, class I: AT746_15725.
  alpha-D-Glucose <=> beta-D-Glucose (R01602, EC 5.1.3.3). Catalysed by aldose 1-epimerase: AT746_16880, AT746_17695.
  beta-D-Glucose <=> beta-D-Glucose 6-phosphate. ATP + beta-D-Glucose <=> ADP + beta-D-Glucose 6-phosphate (R01600, EC 2.7.1.2). Catalysed by glucokinase: glk.
  alpha-D-Glucose 6-phosphate <=> alpha-D-Glucose. Protein N(pi)-phospho-L-histidine + D-Glucose <=> Protein histidine + alpha-D-Glucose 6-phosphate (R02738, EC 2.7.1.199). Catalysed by sugar PTS system EIIA component: AT746_10345.
  CTP <=> CMP. CTP + H2O <=> CMP + Diphosphate (R00515, EC 3.6.1.9, 3.6.1.-). Catalysed by nucleoside triphosphate diphosphatase: mazG; nucleoside triphosphate pyrophosphatase: AT746_01015.
  CMP <=> Cytosine. CMP + H2O <=> Cytosine + D-Ribose 5-phosphate (R00510, EC 3.2.2.10). Catalysed by pyrimidine/purine-5'-nucleotide nucleosidase: AT746_05290.
  CMP <=> Cytidine. CMP + H2O <=> Cytidine + Orthophosphate (R00511, EC 3.1.3.5, 3.1.3.-). Catalysed by pyrimidine 5'-nucleotidase: AT746_17545; 5'-nucleotidase / UDP-sugar diphosphatase: ushA.
  Cytidine <=> Uridine. Cytidine + H2O <=> Uridine + Ammonia (R01878, EC 3.5.4.5). Catalysed by cytidine deaminase: AT746_06855.
  Uracil <=> Cytosine. Cytosine + H2O <=> Uracil + Ammonia (R00974, EC 3.5.4.1). Catalysed by cytosine/creatinine deaminase: AT746_17090.
  CMP <=> Cytidine. ATP + Cytidine <=> ADP + CMP (R00513, EC 2.7.1.48). Catalysed by uridine kinase: AT746_03685.
  CMP <=> Cytidine. UTP + Cytidine <=> UDP + CMP (R00516). Catalysed by uridine kinase: AT746_03685.
  CMP <=> Cytidine. GTP + Cytidine <=> GDP + CMP (R00517, EC 2.7.1.48). Catalysed by uridine kinase: AT746_03685.
  CMP <=> Cytidine. dATP + Cytidine <=> dADP + CMP (R01548). Catalysed by uridine kinase: AT746_03685.
  CMP <=> Cytidine. dGTP + Cytidine <=> dGDP + CMP (R02091). Catalysed by uridine kinase: AT746_03685.
  CMP <=> Cytidine. dCTP + Cytidine <=> dCDP + CMP (R02371). Catalysed by uridine kinase: AT746_03685.
  CMP <=> Cytidine. dUTP + Cytidine <=> dUDP + CMP (R02372). Catalysed by uridine kinase: AT746_03685.
  CDP <=> CMP. ATP + CMP <=> ADP + CDP (R00512, EC 2.7.4.25). Catalysed by CMP/dCMP kinase: AT746_09925.
  dCTP <=> dUTP. dCTP + H2O <=> dUTP + Ammonia (R02325, EC 3.5.4.13). Catalysed by dCTP deaminase: AT746_12000.

This pathway is Metabolic pathways - Lacimicrobium alkaliphilum.
KEGG pathway lal01100
